Oxidative Phosphorylation in Escherichia coli (genome 562.19823)
Subsystem of BiGGr 562_19823, a genome-scale metabolic model of Escherichia coli (genome 562.19823). It holds 49 reactions and 92 genes.
The model file names no subsystems; reactions are grouped by the subsystem or pathway that their identifiers have in BiGG, VMH, KEGG or MetaCyc, so a group may be only a fragment of its pathway.

reaction | equation | compartment | EC | gene rule | PMID
G3PD5: glycerol-3-phosphate dehydrogenase (ubiquinone-8) | sn-glycerol 3-phosphate(2-) + ubiquinone-8 → glycerone phosphate(2-) + ubiquinol-8 | cytosol | - | (NOBPDFOK_02220 and NOBPDFOK_02221 and NOBPDFOK_02222) or NOBPDFOK_01003 | -
CRNBTCT: gamma-butyrobetainyl-CoA: carnitine CoA transferase | gamma-butyrobetainyl-CoA(3-) + (R)-carnitine ⇌ (R)-carnitinyl-CoA(3-) + 4-(trimethylammonio)butanoate | cytosol | 2.8.3.21 | NOBPDFOK_04562 | -
CRNCBCT: crotonobetainyl-CoA: carnitine CoA transferase | (R)-carnitine + (E)-4-(trimethylammonio)but-2-enoyl-CoA(3-) ⇌ (R)-carnitinyl-CoA(3-) + (E)-4-(trimethylammonio)but-2-enoate | cytosol | 2.8.3.21 | NOBPDFOK_04562 | -
CRNCDH: Carnityl-CoA dehydratse | (R)-carnitinyl-CoA(3-) ⇌ (E)-4-(trimethylammonio)but-2-enoyl-CoA(3-) + H2O | cytosol | 4.2.1.149 | NOBPDFOK_04564 | -
CRNCAR: carnitine-CoA racemase | (R)-carnitinyl-CoA(3-) ⇌ (S)-carnitinyl-CoA(3-) | cytosol | 5.1.1 | NOBPDFOK_04564 | -
CTBTCAL2: Crotonobetaine-CoA Ligase | ATP(4-) + coenzyme A(4-) + (E)-4-(trimethylammonio)but-2-enoate → ADP(3-) + (E)-4-(trimethylammonio)but-2-enoyl-CoA(3-) + phosphate | cytosol | - | NOBPDFOK_04563 | -
ATPS4rpp: ATP synthase (four protons for one ATP) (periplasm) | ADP(3-) [cytosol] + 4 hydron [periplasm] + phosphate [cytosol] ⇌ ATP(4-) [cytosol] + H2O [cytosol] + 3 hydron [cytosol] | several | 3.6.3.14 | (NOBPDFOK_00646 and NOBPDFOK_00654 and NOBPDFOK_00652 and NOBPDFOK_00650 and NOBPDFOK_00651 and NOBPDFOK_00653 and NOBPDFOK_00647 and NOBPDFOK_00649 and NOBPDFOK_00648) or (NOBPDFOK_00654 and NOBPDFOK_00652 and NOBPDFOK_00650 and NOBPDFOK_00651 and NOBPDFOK_00653 and NOBPDFOK_00647 and NOBPDFOK_00649 and NOBPDFOK_00648) | -
PPK2: polyphosphate kinase | ATP(4-) + diphosphate(3-) → ADP(3-) + triphosphate(4-) | cytosol | - | NOBPDFOK_01919 | -
PPK: polyphosphate kinase | ATP(4-) + phosphate → ADP(3-) + diphosphate(3-) | cytosol | - | NOBPDFOK_01919 | -
CRNDCAL2: D-Carnitine-CoA Ligase | ATP(4-) + coenzyme A(4-) + (S)-carnitine → ADP(3-) + (S)-carnitinyl-CoA(3-) + phosphate | cytosol | - | NOBPDFOK_04563 | -
CRNCAL2: Carnitine-CoA Ligase | ATP(4-) + coenzyme A(4-) + (R)-carnitine → ADP(3-) + (R)-carnitinyl-CoA(3-) + phosphate | cytosol | - | NOBPDFOK_04563 | -
NADH9: NADH dehydrogenase (demethylmenaquinone-8 & 0 protons) | 2-demethylmenaquinone-8 + hydron + NADH(2-) → 2-demethylmenaquinol-8 + NAD(1-) | cytosol | - | NOBPDFOK_03465 or NOBPDFOK_03566 or NOBPDFOK_04554 or NOBPDFOK_00677 | -
TMAOR2: Trimethylamine N-oxide reductase (demethylmenaquinol 8) | 2-demethylmenaquinol-8 + hydron + trimethylamine N-oxide → 2-demethylmenaquinone-8 + H2O + trimethylammonium | cytosol | - | NOBPDFOK_03677 and NOBPDFOK_03676 and NOBPDFOK_03678 | -
G3PD7: glycerol-3-phosphate dehydrogenase (demethylmenaquinone-8) | 2-demethylmenaquinone-8 + sn-glycerol 3-phosphate(2-) → 2-demethylmenaquinol-8 + glycerone phosphate(2-) | cytosol | 1.1.99.5 | NOBPDFOK_02220 and NOBPDFOK_02221 and NOBPDFOK_02222 | -
DMSOR2: Dimethyl sulfoxide reductase (Demethylmenaquinol 8) | 2-demethylmenaquinol-8 + dimethyl sulfoxide → 2-demethylmenaquinone-8 + dimethyl sulfide + H2O | cytosol | - | NOBPDFOK_03677 and NOBPDFOK_03676 and NOBPDFOK_03678 | -
NADPHQR4: NADPH Quinone Reductase (2-Demethylmenaquinone-8) | 2-demethylmenaquinone-8 + hydron + NADPH(4-) → 2-demethylmenaquinol-8 + NADP(3-) | cytosol | - | NOBPDFOK_01372 | -
TMAOR2pp: Trimethylamine N-oxide reductase (demethylmenaquinol 8) (periplasm) | 2-demethylmenaquinol-8 [cytosol] + hydron [periplasm] + trimethylamine N-oxide [periplasm] → 2-demethylmenaquinone-8 [cytosol] + H2O [periplasm] + trimethylammonium [periplasm] | several | - | (NOBPDFOK_03573 and NOBPDFOK_03574) or (NOBPDFOK_02659 and NOBPDFOK_02658) | -
HYD3pp: Hydrogenase (Demethylmenaquinone-8: 2 protons) (periplasm) | 2-demethylmenaquinone-8 [cytosol] + dihydrogen [cytosol] + 2 hydron [cytosol] → 2-demethylmenaquinol-8 [cytosol] + 2 hydron [periplasm] | several | 1.18.99.1 | (NOBPDFOK_03597 and NOBPDFOK_03596 and NOBPDFOK_03598) or (NOBPDFOK_01401 and NOBPDFOK_01398 and NOBPDFOK_01399 and NOBPDFOK_01400) | -
DMSOR2pp: Dimethyl sulfoxide reductase (Demethylmenaquinol 8) (periplasm) | 2-demethylmenaquinol-8 [cytosol] + dimethyl sulfoxide [periplasm] → 2-demethylmenaquinone-8 [cytosol] + dimethyl sulfide [periplasm] + H2O [periplasm] | several | - | NOBPDFOK_02659 and NOBPDFOK_02658 | -
NADH18pp: NADH dehydrogenase (demethylmenaquinone-8 & 3 protons) (periplasm) | 2-demethylmenaquinone-8 [cytosol] + 4 hydron [cytosol] + NADH(2-) [cytosol] → 2-demethylmenaquinol-8 [cytosol] + 3 hydron [periplasm] + NAD(1-) [cytosol] | several | 1.6.5.3 | NOBPDFOK_02185 and NOBPDFOK_02187 and NOBPDFOK_02180 and NOBPDFOK_02182 and NOBPDFOK_02186 and NOBPDFOK_02176 and NOBPDFOK_02188 and NOBPDFOK_02177 and NOBPDFOK_02181 and NOBPDFOK_02183 and NOBPDFOK_02178 and NOBPDFOK_02184 and NOBPDFOK_02179 | -
THD2pp: NAD(P) transhydrogenase (periplasm) | 2 hydron [periplasm] + NADH(2-) [cytosol] + NADP(3-) [cytosol] → 2 hydron [cytosol] + NAD(1-) [cytosol] + NADPH(4-) [cytosol] | several | 1.6.1.1 | NOBPDFOK_02955 and NOBPDFOK_02954 | -
NADH10: NADH dehydrogenase (menaquinone-8 & 0 protons) | hydron + menaquinone-8 + NADH(2-) → menaquinol-8 + NAD(1-) | cytosol | - | NOBPDFOK_03465 or NOBPDFOK_00677 or NOBPDFOK_04554 or NOBPDFOK_03566 | -
DMSOR1: Dimethyl sulfoxide reductase (Menaquinol 8) | dimethyl sulfoxide + menaquinol-8 → dimethyl sulfide + H2O + menaquinone-8 | cytosol | - | (NOBPDFOK_02968 and NOBPDFOK_02967 and NOBPDFOK_02969 and NOBPDFOK_02970) or (NOBPDFOK_03677 and NOBPDFOK_03676 and NOBPDFOK_03678) | -
G3PD6: glycerol-3-phosphate dehydrogenase (menaquinone-8) | sn-glycerol 3-phosphate(2-) + menaquinone-8 → glycerone phosphate(2-) + menaquinol-8 | cytosol | - | NOBPDFOK_02220 and NOBPDFOK_02221 and NOBPDFOK_02222 | -
TMAOR1: Trimethylamine N-oxide reductase (menaquinol 8) | hydron + menaquinol-8 + trimethylamine N-oxide → H2O + menaquinone-8 + trimethylammonium | cytosol | - | (NOBPDFOK_03677 and NOBPDFOK_03676 and NOBPDFOK_03678) or (NOBPDFOK_02968 and NOBPDFOK_02967 and NOBPDFOK_02969 and NOBPDFOK_02970) | -
HYD2pp: Hydrogenase (menaquinone8: 2 protons) (periplasm) | dihydrogen [cytosol] + 2 hydron [cytosol] + menaquinone-8 [cytosol] → 2 hydron [periplasm] + menaquinol-8 [cytosol] | several | - | (NOBPDFOK_03597 and NOBPDFOK_03596 and NOBPDFOK_03598) or (NOBPDFOK_01401 and NOBPDFOK_01398 and NOBPDFOK_01399 and NOBPDFOK_01400) | -
TMAOR1pp: Trimethylamine N-oxide reductase (menaquinol 8) (periplasm) | hydron [periplasm] + menaquinol-8 [cytosol] + trimethylamine N-oxide [periplasm] → H2O [periplasm] + menaquinone-8 [cytosol] + trimethylammonium [periplasm] | several | - | (NOBPDFOK_03573 and NOBPDFOK_03574) or (NOBPDFOK_02659 and NOBPDFOK_02658) | -
L_LACD3: L-Lactate dehydrogenase (menaquinone) | (S)-lactate + menaquinone-8 → menaquinol-8 + pyruvate | cytosol | 1.1.2.3 | (NOBPDFOK_04247 and NOBPDFOK_04245 and NOBPDFOK_04246) or NOBPDFOK_00806 | -
DMSOR1pp: Dimethyl sulfoxide reductase (Menaquinol 8) (periplasm) | dimethyl sulfoxide [periplasm] + menaquinol-8 [cytosol] → dimethyl sulfide [periplasm] + H2O [periplasm] + menaquinone-8 [cytosol] | several | - | NOBPDFOK_02659 and NOBPDFOK_02658 | -
NADPHQR3: NADPH Quinone Reductase (Menaquinone-8) | hydron + menaquinone-8 + NADPH(4-) → menaquinol-8 + NADP(3-) | cytosol | - | NOBPDFOK_01372 | -
CYTBD2pp: cytochrome oxidase bd (menaquinol-8: 2 protons) (periplasm) | 2 hydron [cytosol] + menaquinol-8 [cytosol] + 0.5 dioxygen [cytosol] → H2O [cytosol] + 2 hydron [periplasm] + menaquinone-8 [cytosol] | several | - | NOBPDFOK_03592 and NOBPDFOK_03591 | -
NADH17pp: NADH dehydrogenase (menaquinone-8 & 3 protons) (periplasm) | 4 hydron [cytosol] + menaquinone-8 [cytosol] + NADH(2-) [cytosol] → 3 hydron [periplasm] + menaquinol-8 [cytosol] + NAD(1-) [cytosol] | several | 1.6.5.3 | NOBPDFOK_02185 and NOBPDFOK_02187 and NOBPDFOK_02180 and NOBPDFOK_02182 and NOBPDFOK_02186 and NOBPDFOK_02176 and NOBPDFOK_02188 and NOBPDFOK_02177 and NOBPDFOK_02181 and NOBPDFOK_02183 and NOBPDFOK_02178 and NOBPDFOK_02184 and NOBPDFOK_02179 | -
QMO3: quinol monooxygenase (menaquinol 8) | menaquinol-8 + 2 dioxygen → 2 hydron + menaquinone-8 + 2 superoxide | cytosol | - | NOBPDFOK_01371 | -
NTRIR2x: nitrite Reductase (NADH) | 5 hydron + 3 NADH(2-) + nitrite → 2 H2O + 3 NAD(1-) + ammonium | cytosol | 1.7.1.15, 1.7.1.4 | NOBPDFOK_01057 and NOBPDFOK_01058 | -
NADTRHD: NAD transhydrogenase | NAD(1-) + NADPH(4-) → NADH(2-) + NADP(3-) | cytosol | 1.6.1.1, 1.6.1.2, 1.6.1.3 | NOBPDFOK_05135 | -
NADH5: NADH dehydrogenase (ubiquinone-8 ) | hydron + NADH(2-) + ubiquinone-8 → NAD(1-) + ubiquinol-8 | cytosol | - | NOBPDFOK_03465 or NOBPDFOK_04554 or NOBPDFOK_00677 or NOBPDFOK_03566 | -
NADH16pp: NADH dehydrogenase (ubiquinone-8 & 3 protons) (periplasm) | 4 hydron [cytosol] + NADH(2-) [cytosol] + ubiquinone-8 [cytosol] → 3 hydron [periplasm] + NAD(1-) [cytosol] + ubiquinol-8 [cytosol] | several | 1.6.5.3 | NOBPDFOK_02185 and NOBPDFOK_02187 and NOBPDFOK_02180 and NOBPDFOK_02182 and NOBPDFOK_02186 and NOBPDFOK_02176 and NOBPDFOK_02188 and NOBPDFOK_02177 and NOBPDFOK_02181 and NOBPDFOK_02183 and NOBPDFOK_02178 and NOBPDFOK_02184 and NOBPDFOK_02179 | -
CYTBDpp: cytochrome oxidase bd (ubiquinol-8: 2 protons) (periplasm) | 2 hydron [cytosol] + 0.5 dioxygen [cytosol] + ubiquinol-8 [cytosol] → H2O [cytosol] + 2 hydron [periplasm] + ubiquinone-8 [cytosol] | several | - | (NOBPDFOK_03592 and NOBPDFOK_03591) or (NOBPDFOK_03842 and NOBPDFOK_03843 and NOBPDFOK_03841) | -
NADPHQR2: NADPH Quinone Reductase (Ubiquinone-8) | hydron + NADPH(4-) + ubiquinone-8 → NADP(3-) + ubiquinol-8 | cytosol | - | NOBPDFOK_01372 | -
HYD1pp: hydrogenase (ubiquinone-8: 2 protons) (periplasm) | dihydrogen [cytosol] + 2 hydron [cytosol] + ubiquinone-8 [cytosol] → 2 hydron [periplasm] + ubiquinol-8 [cytosol] | several | - | (NOBPDFOK_03597 and NOBPDFOK_03596 and NOBPDFOK_03598) or (NOBPDFOK_01401 and NOBPDFOK_01398 and NOBPDFOK_01399 and NOBPDFOK_01400) or (NOBPDFOK_01728 and NOBPDFOK_01727 and NOBPDFOK_01726 and NOBPDFOK_01730 and NOBPDFOK_01729 and NOBPDFOK_01731) | -
CYTBO3_4pp: cytochrome oxidase bo3 (ubiquinol-8: 4 protons) (periplasm) | 4 hydron [cytosol] + 0.5 dioxygen [cytosol] + ubiquinol-8 [cytosol] → H2O [cytosol] + 4 hydron [periplasm] + ubiquinone-8 [cytosol] | several | - | NOBPDFOK_04115 and NOBPDFOK_04116 and NOBPDFOK_04118 and NOBPDFOK_04117 | -
FDH4pp: formate dehydrogenase (quinone-8) (periplasm) | formate [periplasm] + 2 hydron [cytosol] + ubiquinone-8 [cytosol] → CO2 [periplasm] + hydron [periplasm] + ubiquinol-8 [cytosol] | several | - | (NOBPDFOK_00490 and NOBPDFOK_00488 and NOBPDFOK_00491) or (NOBPDFOK_03103 and NOBPDFOK_03100 and NOBPDFOK_03101) | -
FDH5pp: Formate Dehydrogenase (menaquinone-8) (periplasm) | formate [periplasm] + 2 hydron [cytosol] + menaquinone-8 [cytosol] → CO2 [periplasm] + hydron [periplasm] + menaquinol-8 [cytosol] | several | - | (NOBPDFOK_03103 and NOBPDFOK_03100 and NOBPDFOK_03101) or (NOBPDFOK_00490 and NOBPDFOK_00488 and NOBPDFOK_00491) | -
POX: pyruvate oxidase | H2O + pyruvate + ubiquinone-8 → acetate + CO2 + ubiquinol-8 | cytosol | - | NOBPDFOK_03701 | -
GLCDpp: Glucose dehydrogenase (ubiquinone-8 as acceptor) (periplasm) | D-glucopyranose [periplasm] + H2O [periplasm] + ubiquinone-8 [cytosol] → D-gluconate [periplasm] + hydron [periplasm] + ubiquinol-8 [cytosol] | several | - | NOBPDFOK_04481 or NOBPDFOK_03735 | -
L_LACD2: L-Lactate dehydrogenase (ubiquinone) | (S)-lactate + ubiquinone-8 → pyruvate + ubiquinol-8 | cytosol | 1.1.2.3 | (NOBPDFOK_04245 and NOBPDFOK_04247 and NOBPDFOK_04246) or NOBPDFOK_00806 | -
LDH_D2: D-lactate dehydrogenase | (R)-lactate + ubiquinone-8 → pyruvate + ubiquinol-8 | cytosol | - | NOBPDFOK_02323 | -
QMO2: quinol monooxygenase (Ubiquinol-8) | 2 dioxygen + ubiquinol-8 → 2 hydron + 2 superoxide + ubiquinone-8 | cytosol | - | NOBPDFOK_01371 | -
SUCDi: succinate dehydrogenase (irreversible) | ubiquinone-8 + succinate(2-) → fumarate(2-) + ubiquinol-8 | cytosol | - | NOBPDFOK_03854 and NOBPDFOK_03853 and NOBPDFOK_03852 and NOBPDFOK_03851 | -